One subsystem of Model Exported from COBRA Toolbox (emilpaulitz/PCM), a genome-scale metabolic model of an organism or community that the file does not name: 5 reactions and 10 genes.

1. L-glutamine amidohydrolase, EC 1.4.7.1, 2.6.1.85, 6.3.4.2, 6.3.5.5
   H2O, water + Glutamine => Ammonia + Glutamate  (chloroplast)
   Genes: LOC101254281 or lcl_NC_015440.3_prot_XP_004234830.1_1203 or lcl_NC_015440.3_prot_XP_004234955.1_1558 or lcl_NC_015440.3_prot_XP_010318008.1_1559 or lcl_NC_015440.3_prot_XP_010318009.1_1560

2. L-ornithine:2-oxo-acid aminotransferase, EC 2.6.1.13
   alpha-Ketoglutarate, 2-Oxoglutarate + L-Ornithine + H+, proton <=> Glutamate + L-glutamic  (chloroplast)
   Note: Evidence and GPR from Uniprot or BRENDA

3. (spontaneous)
   L-glutamic <=> H2O, water + H+, proton + (S)-1-pyrroline-5-carboxylate  (chloroplast)

4. L-arginine amidinohydrolase, EC 3.5.3.1
   H2O, water + L-Arginine <=> L-Ornithine + Urea  (chloroplast)
   Genes: lcl_NC_015438.3_prot_NP_001233851.1_2326 or lcl_NC_015438.3_prot_NP_001234578.1_2324 or lcl_NC_015438.3_prot_XP_025884665.1_2325
   Note: Imported from aragem model, gpr from Uniprot

5. Carbamoyl-phosphate:L-ornithine carbamoyltransferase, EC 2.1.3.3
   L-Ornithine + Carbamoyl phosphate <=> Orthophosphate + L-Citrulline  (chloroplast)
   Genes: LOC101246902 or OTC

Subsystem: MetaCyc:L-citrulline biosynthesis